One subsystem of SRR9274992.asm1 (Gibbons-Lab/2021_microbiome_course_data), a genome-scale metabolic model of an organism or community that the file does not name: 18 reactions and 16 genes.
The model file names no subsystems; reactions are grouped by the subsystem or pathway that their identifiers have in BiGG, VMH, KEGG or MetaCyc, so a group may be only a fragment of its pathway.

reaction | equation | compartment | EC | gene rule | PMID
4-(cytidine 5'-diphospho)-2-C-methyl-D-erythritol kinase | 4-(cytidine 5'-diphospho)-2-C-methyl-D-erythritol + ATP -> 2-phospho-4-(cytidine 5'-diphospho)-2-C-methyl-D-erythritol + ADP + H+ | cytosol | - | k141_23_3 | -
Dephospho-CoA kinase | ATP + Dephospho-CoA -> ADP + CoA + H+ | cytosol | - | k141_49_15 | -
ATP:GTP 3'-diphosphotransferase | ATP + GTP -> AMP + Guanosine 3'-diphosphate 5'-triphosphate + H+ | cytosol | 2.7.6.5 | k141_19_43 or k141_51_14 | -
Hydroxymethylpyrimidine kinase (ATP) | 4-Amino-5-hydroxymethyl-2-methylpyrimidine + ATP -> 4-Amino-2-methyl-5-phosphomethylpyrimidine + ADP + H+ | cytosol | - | k141_43_68 | -
Lipoate-ATP adenylate transferase | ATP + H+ + Lipoate -> Lipoyl-AMP + Diphosphate | cytosol | - | k141_9_12 | -
NAD kinase | ATP + NAD+ -> ADP + NADP+ + H+ | cytosol | - | k141_49_67 | -
Pyridoxal kinase | ATP + Pyridoxal -> ADP + Pyridoxal 5'-phosphate + H+ | cytosol | - | k141_43_68 | -
Riboflavin kinase | ATP + Riboflavin C17H20N4O6 -> ADP + FMN C17H19N4O9P + H+ | cytosol | - | k141_30_10 | -
FMN adenylyltransferase | ATP + FMN C17H19N4O9P + H+ -> FAD + Diphosphate | cytosol | - | k141_30_10 | -
Staphyloferrin A Mediated Iron Acquisition | Fe2+ + Staphyloferrin A <-> Iron bound extracellular staphyloferrin A | extracellular space | - | k141_49_19 | -
Staphyloferrin B Mediated Iron Acquisition | Fe2+ + Staphyloferrin B <-> Iron bound extracellular staphyloferrin B | extracellular space | - | k141_49_19 | -
Hydrogen peroxide reductase (thioredoxin) | Hydrogen peroxide + Reduced thioredoxin -> 2 H2O + Oxidized thioredoxin | cytosol | 1.11.1.15, 1.11.1.16 | k141_22_27 or k141_23_49 or k141_9_4 or (k141_23_49 and k141_9_4) | -
Thiazole phosphate synthesis | ATP + L-Cysteine + 1-deoxy-D-xylulose 5-phosphate + L-Tyrosine -> 4-Hydroxy-benzyl alcohol + 4-Methyl-5-(2-phosphoethyl)-thiazole + L-Alanine + AMP + CO2 + H2O + Diphosphate + H+ | cytosol | - | k141_19_71 | -
Glycine-cleavage complex | GcvH N6-(lipoyl)lysine + Glycine + H+ -> CO2 + S-Aminomethyldihydrolipoylprotein (gcvH) | cytosol | - | k141_9_8 | -
Glycine cleavage complex | S-Aminomethyldihydrolipoylprotein (gcvH) + 5,6,7,8-Tetrahydrofolate -> Dihydrolipolprotein (gcvH) + 5,10-Methylenetetrahydrofolate + Ammonium | cytosol | - | k141_9_8 | -
Glycine-cleavage complex | Dihydrolipolprotein (gcvH) + NAD+ <-> GcvH N6-(lipoyl)lysine + H+ + NADH | cytosol | - | k141_49_99 and k141_9_8 | -
GcvH-L complex ADP ribosylation | N-Lipoyl gcvh-L protein + NAD+ -> N-Lipoyl ADP-ribose gcvh-L protein + Nicotinamide | cytosol | - | - | -
GcvH-L complex reverse ADP ribosylation | N-Lipoyl ADP-ribose gcvh-L protein + H2O -> ADPribose + N-Lipoyl gcvh-L protein + H+ | cytosol | - | k141_19_127 | -

Genes: k141_23_3, k141_49_15, k141_30_10, k141_9_8, k141_49_99, k141_19_127, k141_19_43, k141_51_14, k141_43_68, k141_9_12, k141_49_67, k141_49_19, k141_22_27, k141_23_49, k141_9_4, k141_19_71

Subsystem: Cofactor and Prosthetic Group Metabolism